A KEGG organism pathway
Organism: Brucella suis VBI22 (Prokaryotes > Bacteria > Alphaproteobacteria > Brucella)
Derived from the reference map by orthology, which does not show that the pathway is active here.

## Reaction sequence 1
(1) (S)-Malate <=> Pyruvate + CO2. (S)-Malate + NADP+ <=> Pyruvate + CO2 + NADPH + H+ (R00216, EC 1.1.1.40). Catalysed by malate dehydrogenase (oxaloacetate-decarboxylating)(NADP+): maeB (BSVBI22_A1013).
(2) Pyruvate => Phosphoenolpyruvate. ATP + Pyruvate + Orthophosphate <=> AMP + Phosphoenolpyruvate + Diphosphate (R00206, EC 2.7.9.1). Catalysed by pyruvate, orthophosphate dikinase: ppdK (BSVBI22_A0501).

## Reaction sequence 2 (genes listed for only part of it)
(1) CO2 + D-Ribulose 1,5-bisphosphate => 3-Phospho-D-glycerate. Reaction R00024. No gene is listed for this step.
(2) 3-Phospho-D-glycerate => 3-Phospho-D-glyceroyl phosphate. ATP + 3-Phospho-D-glycerate <=> ADP + 3-Phospho-D-glyceroyl phosphate (R01512, EC 2.7.2.3). Catalysed by phosphoglycerate kinase: pgk (BSVBI22_A1725).
(3) 3-Phospho-D-glyceroyl phosphate => D-Glyceraldehyde 3-phosphate. D-Glyceraldehyde 3-phosphate + Orthophosphate + NAD+ <=> 3-Phospho-D-glyceroyl phosphate + NADH + H+ (R01061, EC 1.2.1.12). Catalysed by glyceraldehyde 3-phosphate dehydrogenase (phosphorylating): gap (BSVBI22_A1724).
(4) D-Glyceraldehyde 3-phosphate <=> Glycerone phosphate (R01015, EC 5.3.1.1). Catalysed by triosephosphate isomerase (TIM): tpiA (BSVBI22_A1134).
(5) D-Glyceraldehyde 3-phosphate + Glycerone phosphate => D-Fructose 1,6-bisphosphate. D-Fructose 1,6-bisphosphate <=> Glycerone phosphate + D-Glyceraldehyde 3-phosphate (R01068, EC 4.1.2.13). Catalysed by fructose-bisphosphate aldolase, class II: fbaA (BSVBI22_B0863).
(6) D-Fructose 1,6-bisphosphate => D-Fructose 6-phosphate. D-Fructose 1,6-bisphosphate + H2O <=> D-Fructose 6-phosphate + Orthophosphate (R00762, EC 3.1.3.11). Catalysed by fructose-1,6-bisphosphatase I: fbp (BSVBI22_B0864); fructose-1,6-bisphosphatase II / sedoheptulose-1,7-bisphosphatase: glpX (BSVBI22_A1269).
(7) D-Fructose 6-phosphate + D-Glyceraldehyde 3-phosphate <=> D-Erythrose 4-phosphate + D-Xylulose 5-phosphate (R01067, EC 2.2.1.1). Catalysed by transketolase: tkt (BSVBI22_A1723).
(8) D-Erythrose 4-phosphate + Glycerone phosphate => Sedoheptulose 1,7-bisphosphate. Sedoheptulose 1,7-bisphosphate <=> Glycerone phosphate + D-Erythrose 4-phosphate (R01829, EC 4.1.2.13). Catalysed by fructose-bisphosphate aldolase, class II: fbaA.
(9) From the product of step 7: D-Erythrose 4-phosphate + D-Fructose 6-phosphate => Sedoheptulose 7-phosphate + D-Glyceraldehyde 3-phosphate. Sedoheptulose 7-phosphate + D-Glyceraldehyde 3-phosphate <=> D-Erythrose 4-phosphate + D-Fructose 6-phosphate (R08575, EC 2.2.1.2). Catalysed by transaldolase: BSVBI22_A1801.
(10) From the product of step 8: Sedoheptulose 1,7-bisphosphate => Sedoheptulose 7-phosphate. Sedoheptulose 1,7-bisphosphate + H2O <=> Sedoheptulose 7-phosphate + Orthophosphate (R01845, EC 3.1.3.11, 3.1.3.37). Catalysed by fructose-1,6-bisphosphatase II / sedoheptulose-1,7-bisphosphatase: glpX.
(11) Sedoheptulose 7-phosphate + D-Glyceraldehyde 3-phosphate <=> D-Ribose 5-phosphate + D-Xylulose 5-phosphate (R01641, EC 2.2.1.1). Catalysed by transketolase: tkt.
(12) D-Ribose 5-phosphate <=> D-Ribulose 5-phosphate (R01056, EC 5.3.1.6). Catalysed by ribose 5-phosphate isomerase A: rpiA (BSVBI22_A1006).
(13) From the product of step 11: D-Xylulose 5-phosphate => D-Ribulose 5-phosphate. D-Ribulose 5-phosphate <=> D-Xylulose 5-phosphate (R01529, EC 5.1.3.1). Catalysed by ribulose-phosphate 3-epimerase: rpe (BSVBI22_A0846).
(14) D-Ribulose 5-phosphate => D-Ribulose 1,5-bisphosphate. Reaction R01523. No gene is listed for this step.

## Further reactions
- Oxaloacetate => (S)-Malate. (S)-Malate + NAD+ <=> Oxaloacetate + NADH + H+ (R00342, EC 1.1.1.37). Catalysed by malate dehydrogenase: mdh (BSVBI22_A1923).
- Oxaloacetate => Phosphoenolpyruvate. ATP + Oxaloacetate <=> ADP + Phosphoenolpyruvate + CO2 (R00341, EC 4.1.1.49). Catalysed by phosphoenolpyruvate carboxykinase (ATP): pckA (BSVBI22_A2085).

Name of this pathway: Carbon fixation in photosynthetic organisms - Brucella suis VBI22
KEGG pathway bsv00710
Class: Metabolism > Energy metabolism

## Modules complete in this genome
- CAM (Crassulacean acid metabolism), light (M00169)
